Pathway: Metabolic pathways - Caminibacter pacificus (part 3 of 5)
KEGG pathway cpaf01100
Organism: Caminibacter pacificus (Prokaryotes > Bacteria > Campylobacterota > Caminibacter)
Genes are placed on KEGG's reference pathway by orthology. The organism may not use every step.

Citrate cycle (TCA cycle, Krebs cycle) (module M00009, partly present):
Step 8: Succinate <=> Fumarate. Reaction R02164 (C6V80_03035, C6V80_06030, C6V80_03060, sdhB, C6V80_03050, C6V80_06020), as in step 5 of module M00011.
Step 9: Fumarate <=> (S)-Malate. Reaction R01082 (C6V80_04210, C6V80_04215), as in step 6 of module M00011.
Step 10: (S)-Malate <=> Oxaloacetate. Reaction R00342 (mdh), as in step 7 of module M00011.

De novo purine biosynthesis, PRPP + glutamine => IMP (module M00048, partly present):
Step 1: 5-Phospho-alpha-D-ribose 1-diphosphate + L-Glutamine <=> 5-Phosphoribosylamine. 5-Phosphoribosylamine + Diphosphate + L-Glutamate <=> L-Glutamine + 5-Phospho-alpha-D-ribose 1-diphosphate + H2O (R01072, EC 2.4.2.14). Catalysed by amidophosphoribosyltransferase: C6V80_01925.
Step 2: 5-Phosphoribosylamine <=> 5'-Phosphoribosylglycinamide. ATP + 5-Phosphoribosylamine + Glycine <=> ADP + Orthophosphate + 5'-Phosphoribosylglycinamide (R04144, EC 6.3.4.13). Catalysed by phosphoribosylamine---glycine ligase: purD (C6V80_05760).
Step 3: 5'-Phosphoribosylglycinamide <=> 5'-Phosphoribosyl-N-formylglycinamide. 10-Formyltetrahydrofolate + 5'-Phosphoribosylglycinamide <=> Tetrahydrofolate + 5'-Phosphoribosyl-N-formylglycinamide (R04325, EC 2.1.2.2). Catalysed by phosphoribosylglycinamide formyltransferase 1: C6V80_02035. Alternatively: Formate + ATP + 5'-Phosphoribosylglycinamide <=> ADP + Orthophosphate + 5'-Phosphoribosyl-N-formylglycinamide (R06974, EC 6.3.1.21). Catalysed by phosphoribosylglycinamide formyltransferase 2: purT (C6V80_07670).
Step 4: 5'-Phosphoribosyl-N-formylglycinamide <=> 2-(Formamido)-N1-(5'-phosphoribosyl)acetamidine. ATP + 5'-Phosphoribosyl-N-formylglycinamide + L-Glutamine + H2O <=> ADP + Orthophosphate + 2-(Formamido)-N1-(5'-phosphoribosyl)acetamidine + L-Glutamate (R04463, EC 6.3.5.3). Catalysed by phosphoribosylformylglycinamidine synthase subunit PurS: purS (C6V80_03525); phosphoribosylformylglycinamidine synthase subunit PurQ / glutaminase: purQ (C6V80_03520); phosphoribosylformylglycinamidine synthase subunit PurL: purL (C6V80_04525).
Step 5: 2-(Formamido)-N1-(5'-phosphoribosyl)acetamidine <=> Aminoimidazole ribotide. ATP + 2-(Formamido)-N1-(5'-phosphoribosyl)acetamidine <=> ADP + Orthophosphate + Aminoimidazole ribotide (R04208, EC 6.3.3.1). Catalysed by phosphoribosylformylglycinamidine cyclo-ligase: C6V80_00665.
Step 6: Aminoimidazole ribotide <=> 5-Carboxyamino-1-(5-phospho-D-ribosyl)imidazole. Reaction R07404. No gene is listed for this step.
Step 7: 5-Carboxyamino-1-(5-phospho-D-ribosyl)imidazole <=> 1-(5-Phospho-D-ribosyl)-5-amino-4-imidazolecarboxylate (R07405, EC 5.4.99.18). Catalysed by 5-(carboxyamino)imidazole ribonucleotide mutase: purE (C6V80_07965).
Step 8: 1-(5-Phospho-D-ribosyl)-5-amino-4-imidazolecarboxylate <=> 1-(5'-Phosphoribosyl)-5-amino-4-(N-succinocarboxamide)-imidazole. ATP + 1-(5-Phospho-D-ribosyl)-5-amino-4-imidazolecarboxylate + L-Aspartate <=> ADP + Orthophosphate + 1-(5'-Phosphoribosyl)-5-amino-4-(N-succinocarboxamide)-imidazole (R04591, EC 6.3.2.6). Catalysed by phosphoribosylaminoimidazole-succinocarboxamide synthase: C6V80_03530.
Step 9: 1-(5'-Phosphoribosyl)-5-amino-4-(N-succinocarboxamide)-imidazole <=> 1-(5'-Phosphoribosyl)-5-amino-4-imidazolecarboxamide. 1-(5'-Phosphoribosyl)-5-amino-4-(N-succinocarboxamide)-imidazole <=> Fumarate + 1-(5'-Phosphoribosyl)-5-amino-4-imidazolecarboxamide (R04559, EC 4.3.2.2). Catalysed by adenylosuccinate lyase: C6V80_09375.
Step 10: 1-(5'-Phosphoribosyl)-5-amino-4-imidazolecarboxamide <=> 1-(5'-Phosphoribosyl)-5-formamido-4-imidazolecarboxamide. 10-Formyltetrahydrofolate + 1-(5'-Phosphoribosyl)-5-amino-4-imidazolecarboxamide <=> Tetrahydrofolate + 1-(5'-Phosphoribosyl)-5-formamido-4-imidazolecarboxamide (R04560, EC 2.1.2.3). Catalysed by phosphoribosylaminoimidazolecarboxamide formyltransferase / IMP cyclohydrolase: purH (C6V80_04610).
Step 11: 1-(5'-Phosphoribosyl)-5-formamido-4-imidazolecarboxamide <=> IMP. IMP + H2O <=> 1-(5'-Phosphoribosyl)-5-formamido-4-imidazolecarboxamide (R01127, EC 3.5.4.10). Catalysed by phosphoribosylaminoimidazolecarboxamide formyltransferase / IMP cyclohydrolase: purH.

Reductive citrate cycle (Arnon-Buchanan cycle) (module M00173, partly present):
Step 1: Acetyl-CoA <=> Pyruvate. Reaction R01196 (C6V80_01470, C6V80_01475, C6V80_01465, C6V80_01460, C6V80_04235, C6V80_04240), as in the alternative to steps 1-3 of module M00307.
Step 2: Pyruvate <=> Phosphoenolpyruvate. ATP + Pyruvate + H2O <=> AMP + Phosphoenolpyruvate + Orthophosphate (R00199, EC 2.7.9.2). Catalysed by pyruvate, water dikinase: ppsA (C6V80_04540).
Step 3: Phosphoenolpyruvate <=> Oxaloacetate. Reaction R00345. No gene is listed for this step.
Step 4: Oxaloacetate <=> (S)-Malate. Reaction R00342 (mdh), as in step 7 of module M00011.
Step 5: (S)-Malate <=> Fumarate. Reaction R01082 (C6V80_04210, C6V80_04215), as in step 6 of module M00011.
Step 6: Fumarate <=> Succinate. Reaction R02164 (C6V80_03035, C6V80_06030, C6V80_03060, sdhB, C6V80_03050, C6V80_06020), as in step 5 of module M00011.
Step 7: Succinate <=> Succinyl-CoA. Reaction R00405 (sucD, sucC), as in step 4 of module M00011.
Step 8: Succinyl-CoA <=> 2-Oxoglutarate. Reaction R01197 (C6V80_04235, C6V80_04240, C6V80_04230, oorC), as in the alternative to steps 1-2 of module M00011.
Step 9: 2-Oxoglutarate <=> Isocitrate. Reaction R00267 (C6V80_04200), as in step 3 of module M00009.
Step 10: Isocitrate <=> cis-Aconitate. Reaction R01900 (acnB), as in step 2 of module M00009.
Step 11: cis-Aconitate <=> Citrate. Reaction R01325 (acnB), as in step 2 of module M00009.
Step 12: Citrate <=> (3S)-Citryl-CoA. Reaction R01322. No gene is listed for this step.
Step 13: (3S)-Citryl-CoA <=> Oxaloacetate + Acetyl-CoA. Reaction R00354. No gene is listed for this step.
  Alternative to steps 12-13: Citrate <=> Acetyl-CoA. ATP + Citrate + CoA <=> ADP + Orthophosphate + Acetyl-CoA + Oxaloacetate (R00352, EC 2.3.3.8). Catalysed by ATP-citrate lyase alpha-subunit: C6V80_03395; ATP-citrate lyase beta-subunit: C6V80_03390.

Tetrahydrofolate biosynthesis, GTP => THF (module M00126, partly present):
Step 1: GTP <=> Formamidopyrimidine nucleoside triphosphate. Reaction R00428 (C6V80_06340, C6V80_07940), as in step 1 of module M00988.
Step 2: Formamidopyrimidine nucleoside triphosphate <=> 2,5-Diaminopyrimidine nucleoside triphosphate. Reaction R05046 (C6V80_06340, C6V80_07940), as in step 2 of module M00988.
Step 3: 2,5-Diaminopyrimidine nucleoside triphosphate <=> 2,5-Diamino-6-(5'-triphosphoryl-3',4'-trihydroxy-2'-oxopentyl)-amino-4-oxopyrimidine. Reaction R05048 (C6V80_06340, C6V80_07940), as in step 3 of module M00988.
Step 4: 2,5-Diamino-6-(5'-triphosphoryl-3',4'-trihydroxy-2'-oxopentyl)-amino-4-oxopyrimidine <=> 7,8-Dihydroneopterin 3'-triphosphate. Reaction R04639 (C6V80_06340, C6V80_07940), as in step 4 of module M00988.
Step 5: 7,8-Dihydroneopterin 3'-triphosphate <=> Dihydroneopterin phosphate. Reaction R04638. No gene is listed for this step.
Step 6: Dihydroneopterin phosphate <=> 7,8-Dihydroneopterin. Reaction R04621. No gene is listed for this step.
Step 7: 7,8-Dihydroneopterin <=> 6-(Hydroxymethyl)-7,8-dihydropterin. 7,8-Dihydroneopterin <=> Glycolaldehyde + 6-(Hydroxymethyl)-7,8-dihydropterin (R03504, EC 4.1.2.25). Catalysed by 7,8-dihydroneopterin aldolase/epimerase/oxygenase: C6V80_08070.
Step 8: 6-(Hydroxymethyl)-7,8-dihydropterin <=> 6-Hydroxymethyl-7,8-dihydropterin diphosphate. ATP + 6-(Hydroxymethyl)-7,8-dihydropterin <=> AMP + 6-Hydroxymethyl-7,8-dihydropterin diphosphate (R03503, EC 2.7.6.3). Catalysed by 2-amino-4-hydroxy-6-hydroxymethyldihydropteridine diphosphokinase: folK (C6V80_06810).
Step 9: From the product of step 7: 6-(Hydroxymethyl)-7,8-dihydropterin <=> Dihydropteroate. 6-(Hydroxymethyl)-7,8-dihydropterin + 4-Aminobenzoate <=> Dihydropteroate + H2O (R03066, EC 2.5.1.15). Catalysed by dihydropteroate synthase: folP (C6V80_04325).
Step 10: From the product of step 8: 6-Hydroxymethyl-7,8-dihydropterin diphosphate <=> Dihydropteroate. 6-Hydroxymethyl-7,8-dihydropterin diphosphate + 4-Aminobenzoate <=> Diphosphate + Dihydropteroate (R03067, EC 2.5.1.15). Catalysed by dihydropteroate synthase: folP.
Step 11: Dihydropteroate <=> Dihydrofolate. ATP + Dihydropteroate + L-Glutamate <=> ADP + Orthophosphate + Dihydrofolate (R02237, EC 6.3.2.12, 6.3.2.17). Catalysed by dihydrofolate synthase / folylpolyglutamate synthase: C6V80_01065.
Step 12: Dihydrofolate <=> Tetrahydrofolate. Reaction R00936 or R00939. No gene is listed for this step.

KDO2-lipid A biosynthesis, Raetz pathway, LpxL-LpxM type (module M00060, partly present):
Step 1: UDP-N-acetyl-alpha-D-glucosamine <=> UDP-3-O-(3-hydroxytetradecanoyl)-N-acetylglucosamine. (3R)-3-Hydroxytetradecanoyl-[acyl-carrier protein] + UDP-N-acetyl-alpha-D-glucosamine <=> Acyl-carrier protein + UDP-3-O-(3-hydroxytetradecanoyl)-N-acetylglucosamine (R04567, EC 2.3.1.129). Catalysed by UDP-N-acetylglucosamine acyltransferase: lpxA (C6V80_00135).
Step 2: UDP-3-O-(3-hydroxytetradecanoyl)-N-acetylglucosamine <=> UDP-3-O-(3-hydroxytetradecanoyl)-D-glucosamine. UDP-3-O-(3-hydroxytetradecanoyl)-N-acetylglucosamine + H2O <=> UDP-3-O-(3-hydroxytetradecanoyl)-D-glucosamine + Acetate (R04587, EC 3.5.1.108). Catalysed by UDP-3-O-[3-hydroxymyristoyl] N-acetylglucosamine deacetylase: C6V80_01770.
Step 3: UDP-3-O-(3-hydroxytetradecanoyl)-D-glucosamine <=> UDP-2,3-bis(3-hydroxytetradecanoyl)glucosamine. UDP-3-O-(3-hydroxytetradecanoyl)-D-glucosamine + (3R)-3-Hydroxytetradecanoyl-[acyl-carrier protein] <=> UDP-2,3-bis(3-hydroxytetradecanoyl)glucosamine + Acyl-carrier protein (R04550, EC 2.3.1.191). Catalysed by UDP-3-O-[3-hydroxymyristoyl] glucosamine N-acyltransferase: lpxD (C6V80_05985).
Step 4: UDP-2,3-bis(3-hydroxytetradecanoyl)glucosamine <=> Lipid X. UDP-2,3-bis(3-hydroxytetradecanoyl)glucosamine + H2O <=> UMP + Lipid X (R04549, EC 3.6.1.54). Catalysed by UDP-2,3-diacylglucosamine hydrolase: C6V80_06305.
Step 5: UDP-2,3-bis(3-hydroxytetradecanoyl)glucosamine + Lipid X <=> Lipid A disaccharide. UDP-2,3-bis(3-hydroxytetradecanoyl)glucosamine + Lipid X <=> UDP + Lipid A disaccharide (R04606, EC 2.4.1.182). Catalysed by lipid-A-disaccharide synthase: C6V80_06325.
Step 6: Lipid A disaccharide <=> 2,3,2'3'-Tetrakis(3-hydroxytetradecanoyl)-D-glucosaminyl-1,6-beta-D-glucosamine 1,4'-bisphosphate. ATP + Lipid A disaccharide <=> ADP + 2,3,2'3'-Tetrakis(3-hydroxytetradecanoyl)-D-glucosaminyl-1,6-beta-D-glucosamine 1,4'-bisphosphate (R04657, EC 2.7.1.130). Catalysed by tetraacyldisaccharide 4'-kinase: C6V80_07060.
Step 7: 2,3,2'3'-Tetrakis(3-hydroxytetradecanoyl)-D-glucosaminyl-1,6-beta-D-glucosamine 1,4'-bisphosphate <=> 3-Deoxy-D-manno-octulosonyl-lipid IV(A). 2,3,2'3'-Tetrakis(3-hydroxytetradecanoyl)-D-glucosaminyl-1,6-beta-D-glucosamine 1,4'-bisphosphate + CMP-3-deoxy-D-manno-octulosonate <=> 3-Deoxy-D-manno-octulosonyl-lipid IV(A) + CMP (R04658, EC 2.4.99.12). Catalysed by 3-deoxy-D-manno-octulosonic-acid transferase: C6V80_07930.
Step 8: 3-Deoxy-D-manno-octulosonyl-lipid IV(A) <=> KDO2-lipid IVA. 3-Deoxy-D-manno-octulosonyl-lipid IV(A) + CMP-3-deoxy-D-manno-octulosonate <=> KDO2-lipid IVA + CMP (R05074, EC 2.4.99.13). Catalysed by 3-deoxy-D-manno-octulosonic-acid transferase: C6V80_07930.
Step 9: KDO2-lipid IVA <=> Lauroyl-KDO2-lipid IV(A). Dodecanoyl-[acyl-carrier protein] + KDO2-lipid IVA <=> Lauroyl-KDO2-lipid IV(A) + Acyl-carrier protein (R05146, EC 2.3.1.241). Catalysed by Kdo2-lipid IVA lauroyltransferase/acyltransferase: C6V80_08930.
Step 10: Lauroyl-KDO2-lipid IV(A) <=> KDO2-lipid A. Reaction R05075. No gene is listed for this step.

Glycolysis (Embden-Meyerhof pathway), glucose => pyruvate (module M00001, partly present):
Step 1: alpha-D-Glucose <=> alpha-D-Glucose 6-phosphate. Reaction R01786 or R02189 or R09085. No gene is listed for this step.
Step 2: alpha-D-Glucose 6-phosphate <=> D-Fructose 6-phosphate (R13199, EC 5.3.1.9). Catalysed by glucose-6-phosphate isomerase: C6V80_04605.
Step 3: D-Fructose 6-phosphate <=> D-Fructose 1,6-bisphosphate. ATP + D-Fructose 6-phosphate <=> ADP + D-Fructose 1,6-bisphosphate (R00756, EC 2.7.1.11). Catalysed by 6-phosphofructokinase 1: C6V80_04590.
Step 4: D-Fructose 1,6-bisphosphate <=> Glycerone phosphate + D-Glyceraldehyde 3-phosphate. Reaction R01068 (fbaA, C6V80_04545), as in step 7 of module M00003.
Step 5: Glycerone phosphate <=> D-Glyceraldehyde 3-phosphate. Reaction R01015 (C6V80_07490), as in step 6 of module M00003.
Step 6: D-Glyceraldehyde 3-phosphate <=> 3-Phospho-D-glyceroyl phosphate. Reaction R01061 (gap), as in step 5 of module M00003.
Step 7: 3-Phospho-D-glyceroyl phosphate <=> 3-Phospho-D-glycerate. Reaction R01512 (C6V80_07495), as in step 4 of module M00003.
Step 8: 3-Phospho-D-glycerate <=> 2-Phospho-D-glycerate. Reaction R01518 (gpmA), as in step 3 of module M00003.
Step 9: 2-Phospho-D-glycerate <=> Phosphoenolpyruvate. Reaction R00658 (eno), as in step 2 of module M00003.
Step 10: Phosphoenolpyruvate <=> Pyruvate. ATP + Pyruvate <=> ADP + Phosphoenolpyruvate (R00200, EC 2.7.1.40). Catalysed by pyruvate kinase: pyk (C6V80_07310).

Pimeloyl-ACP biosynthesis, BioC-BioH pathway, malonyl-ACP => pimeloyl-ACP (module M00572, partly present):
Step 1: Malonyl-[acyl-carrier protein] <=> Malonyl-[acp] methyl ester. S-Adenosyl-L-methionine + Malonyl-[acyl-carrier protein] <=> S-Adenosyl-L-homocysteine + Malonyl-[acp] methyl ester (R09543, EC 2.1.1.197). Catalysed by malonyl-CoA O-methyltransferase: C6V80_00305.
Step 2: Malonyl-[acp] methyl ester <=> 3-Ketoglutaryl-[acp] methyl ester. Malonyl-[acp] methyl ester + Malonyl-[acyl-carrier protein] <=> 3-Ketoglutaryl-[acp] methyl ester + CO2 + Acyl-carrier protein (R10115, EC 2.3.1.179). Catalysed by 3-oxoacyl-[acyl-carrier-protein] synthase II: C6V80_02455.
Step 3: 3-Ketoglutaryl-[acp] methyl ester <=> 3-Hydroxyglutaryl-[acp] methyl ester. 3-Ketoglutaryl-[acp] methyl ester + NADPH + H+ <=> 3-Hydroxyglutaryl-[acp] methyl ester + NADP+ (R10116, EC 1.1.1.100). Catalysed by 3-oxoacyl-[acyl-carrier protein] reductase: fabG.
Step 4: 3-Hydroxyglutaryl-[acp] methyl ester <=> Enoylglutaryl-[acp] methyl ester. 3-Hydroxyglutaryl-[acp] methyl ester <=> Enoylglutaryl-[acp] methyl ester + H2O (R10117, EC 4.2.1.59). Catalysed by 3-hydroxyacyl-[acyl-carrier-protein] dehydratase: fabZ.
Step 5: Enoylglutaryl-[acp] methyl ester <=> Glutaryl-[acp] methyl ester. Enoylglutaryl-[acp] methyl ester + NADPH + H+ <=> Glutaryl-[acp] methyl ester + NADP+ (R10118, EC 1.3.1.10). Catalysed by enoyl-[acyl-carrier protein] reductase I: fabI.
Step 6: Glutaryl-[acp] methyl ester <=> 3-Ketopimeloyl-[acp] methyl ester. Glutaryl-[acp] methyl ester + Malonyl-[acyl-carrier protein] <=> 3-Ketopimeloyl-[acp] methyl ester + CO2 + Acyl-carrier protein (R10119, EC 2.3.1.179). Catalysed by 3-oxoacyl-[acyl-carrier-protein] synthase II: C6V80_02455.
Step 7: 3-Ketopimeloyl-[acp] methyl ester <=> 3-Hydroxypimeloyl-[acp] methyl ester. 3-Ketopimeloyl-[acp] methyl ester + NADPH + H+ <=> 3-Hydroxypimeloyl-[acp] methyl ester + NADP+ (R10120, EC 1.1.1.100). Catalysed by 3-oxoacyl-[acyl-carrier protein] reductase: fabG.
Step 8: 3-Hydroxypimeloyl-[acp] methyl ester <=> Enoylpimeloyl-[acp] methyl ester. 3-Hydroxypimeloyl-[acp] methyl ester <=> Enoylpimeloyl-[acp] methyl ester + H2O (R10121, EC 4.2.1.59). Catalysed by 3-hydroxyacyl-[acyl-carrier-protein] dehydratase: fabZ.
Step 9: Enoylpimeloyl-[acp] methyl ester <=> Pimeloyl-[acyl-carrier protein] methyl ester. Enoylpimeloyl-[acp] methyl ester + NADPH + H+ <=> Pimeloyl-[acyl-carrier protein] methyl ester + NADP+ (R10122, EC 1.3.1.10). Catalysed by enoyl-[acyl-carrier protein] reductase I: fabI.
Step 10: Pimeloyl-[acyl-carrier protein] methyl ester <=> Pimeloyl-[acyl-carrier protein]. Reaction R09725. No gene is listed for this step.

C5 isoprenoid biosynthesis, non-mevalonate pathway (module M00096, partly present):
Step 1: D-Glyceraldehyde 3-phosphate + Pyruvate <=> 1-Deoxy-D-xylulose 5-phosphate. Pyruvate + D-Glyceraldehyde 3-phosphate <=> 1-Deoxy-D-xylulose 5-phosphate + CO2 (R05636, EC 2.2.1.7). Catalysed by 1-deoxy-D-xylulose-5-phosphate synthase: C6V80_03180.
Step 2: 1-Deoxy-D-xylulose 5-phosphate <=> 2-C-Methyl-D-erythritol 4-phosphate. 2-C-Methyl-D-erythritol 4-phosphate + NADP+ <=> 1-Deoxy-D-xylulose 5-phosphate + NADPH + H+ (R05688, EC 1.1.1.267). Catalysed by 1-deoxy-D-xylulose-5-phosphate reductoisomerase: C6V80_01440.
Step 3: 2-C-Methyl-D-erythritol 4-phosphate <=> 4-(Cytidine 5'-diphospho)-2-C-methyl-D-erythritol. 2-C-Methyl-D-erythritol 4-phosphate + CTP <=> 4-(Cytidine 5'-diphospho)-2-C-methyl-D-erythritol + Diphosphate (R05633, EC 2.7.7.60). Catalysed by 2-C-methyl-D-erythritol 4-phosphate cytidylyltransferase / 2-C-methyl-D-erythritol 2,4-cyclodiphosphate synthase: C6V80_06385.
Step 4: 4-(Cytidine 5'-diphospho)-2-C-methyl-D-erythritol <=> 2-Phospho-4-(cytidine 5'-diphospho)-2-C-methyl-D-erythritol. 4-(Cytidine 5'-diphospho)-2-C-methyl-D-erythritol + ATP <=> 2-Phospho-4-(cytidine 5'-diphospho)-2-C-methyl-D-erythritol + ADP (R05634, EC 2.7.1.148). Catalysed by 4-diphosphocytidyl-2-C-methyl-D-erythritol kinase: C6V80_02235.
Step 5: 2-Phospho-4-(cytidine 5'-diphospho)-2-C-methyl-D-erythritol <=> 2-C-Methyl-D-erythritol 2,4-cyclodiphosphate. 2-Phospho-4-(cytidine 5'-diphospho)-2-C-methyl-D-erythritol <=> 2-C-Methyl-D-erythritol 2,4-cyclodiphosphate + CMP (R05637, EC 4.6.1.12). Catalysed by 2-C-methyl-D-erythritol 4-phosphate cytidylyltransferase / 2-C-methyl-D-erythritol 2,4-cyclodiphosphate synthase: C6V80_06385.
Step 6: 2-C-Methyl-D-erythritol 2,4-cyclodiphosphate <=> 1-Hydroxy-2-methyl-2-butenyl 4-diphosphate. 2-C-Methyl-D-erythritol 2,4-cyclodiphosphate + 2 Reduced ferredoxin <=> 1-Hydroxy-2-methyl-2-butenyl 4-diphosphate + H2O + 2 Oxidized ferredoxin (R08689, EC 1.17.7.1). Catalysed by (E)-4-hydroxy-3-methylbut-2-enyl-diphosphate synthase: ispG (C6V80_03720). Alternatively: 1-Hydroxy-2-methyl-2-butenyl 4-diphosphate + H2O + Oxidized flavodoxin <=> 2-C-Methyl-D-erythritol 2,4-cyclodiphosphate + Reduced flavodoxin (R10859, EC 1.17.7.3). Catalysed by (E)-4-hydroxy-3-methylbut-2-enyl-diphosphate synthase: ispG.
Step 7: 1-Hydroxy-2-methyl-2-butenyl 4-diphosphate <=> Isopentenyl diphosphate. 1-Hydroxy-2-methyl-2-butenyl 4-diphosphate + 2 Reduced ferredoxin + 2 H+ <=> Isopentenyl diphosphate + 2 Oxidized ferredoxin + H2O (R05884, EC 1.17.7.4). Catalysed by 4-hydroxy-3-methylbut-2-en-1-yl diphosphate reductase: C6V80_05400.
Step 8: Isopentenyl diphosphate <=> Dimethylallyl diphosphate. Reaction R01123. No gene is listed for this step.

Heme biosynthesis, bacteria, glutamyl-tRNA => coproporphyrin III => heme (module M00926, partly present):
Step 1: L-Glutamyl-tRNA(Glu) <=> (S)-4-Amino-5-oxopentanoate. Reaction R04109 (C6V80_06665), as in step 2 of module M00121.
Step 2: (S)-4-Amino-5-oxopentanoate <=> 5-Aminolevulinate. Reaction R02272 (hemL), as in step 3 of module M00121.
Step 3: 5-Aminolevulinate <=> Porphobilinogen. Reaction R00036 (hemB), as in step 4 of module M00121.
Step 4: Porphobilinogen <=> Hydroxymethylbilane. Reaction R00084 (hemC), as in step 5 of module M00121.
Step 5: Hydroxymethylbilane <=> Uroporphyrinogen III. Reaction R03165 (C6V80_04960), as in step 6 of module M00121.
Step 6: Uroporphyrinogen III <=> Coproporphyrinogen III. Reaction R03197 (C6V80_06660), as in step 7 of module M00121.
Step 7: Coproporphyrinogen III <=> Coproporphyrin III. Coproporphyrinogen III + 3 Oxygen <=> Coproporphyrin III + 3 Hydrogen peroxide (R04178, EC 1.3.3.15). Catalysed by protoporphyrinogen/coproporphyrinogen III oxidase: hemG.
Step 8: Coproporphyrin III <=> Fe-coproporphyrin III. Fe-coproporphyrin III + 2 H+ <=> Coproporphyrin III + Fe2+ (R11329, EC 4.99.1.9). Catalysed by protoporphyrin/coproporphyrin ferrochelatase: hemH.
Step 9: Fe-coproporphyrin III <=> Heme. Reaction R11522. No gene is listed for this step.

Methionine biosynthesis, aspartate => homoserine => methionine (module M00017, partly present):
Step 1: L-Aspartate <=> 4-Phospho-L-aspartate. Reaction R00480 (C6V80_04310), as in step 1 of module M00016.
Step 2: 4-Phospho-L-aspartate <=> L-Aspartate 4-semialdehyde. Reaction R02291 (C6V80_03615), as in step 2 of module M00016.
Step 3: L-Aspartate 4-semialdehyde <=> L-Homoserine. Reaction R01773 (C6V80_07470), as in step 3 of module M00018. Alternatively: Reaction R01775 (C6V80_07470), as in step 3 of module M00018.
Step 4: L-Homoserine <=> O-Succinyl-L-homoserine. Succinyl-CoA + L-Homoserine <=> CoA + O-Succinyl-L-homoserine (R01777, EC 2.3.1.46). Catalysed by homoserine O-acetyltransferase/O-succinyltransferase: C6V80_05495.
Step 5: O-Succinyl-L-homoserine <=> L-Cystathionine. Reaction R03260. No gene is listed for this step.
Step 6: From the product of step 3: L-Homoserine <=> O-Phospho-L-homoserine. Reaction R01771 (C6V80_01780), as in step 4 of module M00018.
Step 7: O-Phospho-L-homoserine <=> L-Cystathionine. Reaction R13363. No gene is listed for this step.
Step 8: L-Cystathionine <=> L-Homocysteine. Reaction R01286. No gene is listed for this step.
Step 9: L-Homocysteine <=> L-Methionine. 5-Methyltetrahydropteroyltri-L-glutamate + L-Homocysteine <=> Tetrahydropteroyltri-L-glutamate + L-Methionine (R04405, EC 2.1.1.14). Catalysed by 5-methyltetrahydropteroyltriglutamate--homocysteine methyltransferase: metE (C6V80_02160).

De novo pyrimidine biosynthesis, glutamine (+ PRPP) => UMP (module M00051, partly present):
Step 1: L-Glutamine <=> Carbamoyl phosphate. 2 ATP + L-Glutamine + HCO3- + H2O <=> 2 ADP + Orthophosphate + L-Glutamate + Carbamoyl phosphate (R00575, EC 6.3.5.5). Catalysed by carbamoyl-phosphate synthase large subunit: carB (C6V80_00715), C6V80_03345, C6V80_08605; carbamoyl-phosphate synthase small subunit: carA (C6V80_00690).
Step 2: Carbamoyl phosphate <=> N-Carbamoyl-L-aspartate. Carbamoyl phosphate + L-Aspartate <=> Orthophosphate + N-Carbamoyl-L-aspartate (R01397, EC 2.1.3.2). Catalysed by aspartate carbamoyltransferase catalytic subunit: C6V80_02290.
Step 3: N-Carbamoyl-L-aspartate <=> (S)-Dihydroorotate. (S)-Dihydroorotate + H2O <=> N-Carbamoyl-L-aspartate (R01993, EC 3.5.2.3). Catalysed by dihydroorotase: C6V80_05775, pyrC (C6V80_09480).
Step 4: (S)-Dihydroorotate <=> Orotate. (S)-Dihydroorotate + Quinone <=> Orotate + Hydroquinone (R01868, EC 1.3.5.2). Catalysed by dihydroorotate dehydrogenase: pyrD (C6V80_05170).
Step 5: Orotate + 5-Phospho-alpha-D-ribose 1-diphosphate <=> Orotidine 5'-phosphate. Orotidine 5'-phosphate + Diphosphate <=> Orotate + 5-Phospho-alpha-D-ribose 1-diphosphate (R01870, EC 2.4.2.10). Catalysed by orotate phosphoribosyltransferase: C6V80_00285.
Step 6: Orotidine 5'-phosphate <=> UMP. Orotidine 5'-phosphate <=> UMP + CO2 (R00965, EC 4.1.1.23). Catalysed by orotidine-5'-phosphate decarboxylase: pyrF (C6V80_00215).

Pyrimidine deoxyribonucleotide biosynthesis, UDP => dTTP (module M00938, partly present):
Step 1: UDP <=> dUDP. Reaction R02018 (C6V80_07650, C6V80_07640), as in step 7 of module M00053.
Step 2: dUDP <=> dUTP. Reaction R02331 (C6V80_02135), as in step 8 of module M00053.
Step 3: dUTP <=> dUMP. dUTP + H2O <=> dUMP + Diphosphate (R02100, EC 3.6.1.23). Catalysed by dUTP diphosphatase: C6V80_06315.
Step 4: dUMP <=> dTMP. Reaction R02101 or R06613. No gene is listed for this step.
Step 5: dTMP <=> dTDP. ATP + dTMP <=> ADP + dTDP (R02094, EC 2.7.4.9). Catalysed by dTMP kinase: C6V80_05910.
Step 6: dTDP <=> dTTP. ATP + dTDP <=> ADP + dTTP (R02093, EC 2.7.4.6). Catalysed by nucleoside-diphosphate kinase: C6V80_02135.

CMP-Pse5Ac7Ac biosynthesis, UDP-GlcNAc => CMP-Pse5Ac7Ac (module M01007, partly present):
Step 1: UDP-N-acetyl-alpha-D-glucosamine <=> UDP-2-acetamido-2,6-dideoxy-beta-L-arabino-hexos-4-ulose. UDP-N-acetyl-alpha-D-glucosamine <=> UDP-2-acetamido-2,6-dideoxy-beta-L-arabino-hexos-4-ulose + H2O (R09697, EC 4.2.1.115). Catalysed by UDP-N-acetylglucosamine 4,6-dehydratase: pseB (C6V80_08975).
Step 2: UDP-2-acetamido-2,6-dideoxy-beta-L-arabino-hexos-4-ulose <=> UDP-4-amino-4,6-dideoxy-N-acetyl-beta-L-altrosamine. Reaction R09825. No gene is listed for this step.
Step 3: UDP-4-amino-4,6-dideoxy-N-acetyl-beta-L-altrosamine <=> UDP-2,4-bis(acetamido)-2,4,6-trideoxy-beta-L-altropyranose. UDP-4-amino-4,6-dideoxy-N-acetyl-beta-L-altrosamine + Acetyl-CoA <=> UDP-2,4-bis(acetamido)-2,4,6-trideoxy-beta-L-altropyranose + CoA (R09842, EC 2.3.1.202). Catalysed by UDP-4-amino-4,6-dideoxy-N-acetyl-beta-L-altrosamine N-acetyltransferase: pseH (C6V80_09005).
Step 4: UDP-2,4-bis(acetamido)-2,4,6-trideoxy-beta-L-altropyranose <=> 2,4-Bis(acetamido)-2,4,6-trideoxy-beta-L-altropyranose. UDP-2,4-bis(acetamido)-2,4,6-trideoxy-beta-L-altropyranose + H2O <=> 2,4-Bis(acetamido)-2,4,6-trideoxy-beta-L-altropyranose + UDP (R09834, EC 3.6.1.57). Catalysed by UDP-2,4-diacetamido-2,4,6-trideoxy-beta-L-altropyranose hydrolase: C6V80_08995.
Step 5: 2,4-Bis(acetamido)-2,4,6-trideoxy-beta-L-altropyranose <=> Pseudaminic acid. 2,4-Bis(acetamido)-2,4,6-trideoxy-beta-L-altropyranose + Phosphoenolpyruvate + H2O <=> Pseudaminic acid + Orthophosphate (R09841, EC 2.5.1.97). Catalysed by pseudaminic acid synthase: pseI (C6V80_09010).
Step 6: Pseudaminic acid <=> CMP-pseudaminic acid. Pseudaminic acid + CTP <=> CMP-pseudaminic acid + Diphosphate (R09843, EC 2.7.7.81). Catalysed by pseudaminic acid cytidylyltransferase: pseF (C6V80_08990).

Tyrosine biosynthesis, chorismate => HPP => tyrosine (module M00025, partly present):
Step 1: Chorismate <=> Prephenate (R01715, EC 5.4.99.5). Catalysed by chorismate mutase / prephenate dehydratase: pheA (C6V80_03155).
Step 2: Prephenate <=> 3-(4-Hydroxyphenyl)pyruvate. Prephenate + NAD+ <=> 3-(4-Hydroxyphenyl)pyruvate + CO2 + NADH + H+ (R01728, EC 1.3.1.12). Catalysed by prephenate dehydrogenase: C6V80_08040.
Step 3: 3-(4-Hydroxyphenyl)pyruvate <=> L-Tyrosine. L-Tyrosine + 2-Oxoglutarate <=> 3-(4-Hydroxyphenyl)pyruvate + L-Glutamate (R00734, EC 2.6.1.1, 2.6.1.9). Catalysed by aspartate aminotransferase: C6V80_05930; histidinol-phosphate aminotransferase: C6V80_03160.

C1-unit interconversion, prokaryotes (module M00140, partly present):
Step 1: Tetrahydrofolate <=> 5,10-Methylenetetrahydrofolate. 5,10-Methylenetetrahydrofolate + Glycine + H2O <=> Tetrahydrofolate + L-Serine (R00945, EC 2.1.2.1). Catalysed by glycine hydroxymethyltransferase: C6V80_05460.
Step 2: 5,10-Methylenetetrahydrofolate <=> 5,10-Methenyltetrahydrofolate. 5,10-Methylenetetrahydrofolate + NADP+ <=> 5,10-Methenyltetrahydrofolate + NADPH (R01220, EC 1.5.1.5). Catalysed by methylenetetrahydrofolate dehydrogenase (NADP+) / methenyltetrahydrofolate cyclohydrolase: folD (C6V80_02775).
Step 3: 5,10-Methenyltetrahydrofolate <=> 10-Formyltetrahydrofolate. 5,10-Methenyltetrahydrofolate + H2O <=> 10-Formyltetrahydrofolate + H+ (R01655, EC 3.5.4.9). Catalysed by methylenetetrahydrofolate dehydrogenase (NADP+) / methenyltetrahydrofolate cyclohydrolase: folD.
Step 4: 10-Formyltetrahydrofolate <=> Tetrahydrofolate. Reaction R00943. No gene is listed for this step.

Isoleucine biosynthesis, pyruvate => 2-oxobutanoate (module M00535, partly present):
Step 1: Pyruvate <=> (R)-2-Methylmalate. Reaction R07399. No gene is listed for this step.
Step 2: (R)-2-Methylmalate <=> 2-Methylmaleate. (R)-2-Methylmalate <=> 2-Methylmaleate + H2O (R03896, EC 4.2.1.35). Catalysed by 3-isopropylmalate/(R)-2-methylmalate dehydratase large subunit: leuC; 3-isopropylmalate/(R)-2-methylmalate dehydratase small subunit: leuD.
Step 3: 2-Methylmaleate <=> D-erythro-3-Methylmalate. 2-Methylmaleate + H2O <=> D-erythro-3-Methylmalate (R03898, EC 4.2.1.35). Catalysed by 3-isopropylmalate/(R)-2-methylmalate dehydratase large subunit: leuC; 3-isopropylmalate/(R)-2-methylmalate dehydratase small subunit: leuD.
Step 4: D-erythro-3-Methylmalate <=> 2-Oxobutanoate. 2-Oxobutanoate + CO2 + NADH + H+ <=> D-erythro-3-Methylmalate + NAD+ (R00994, EC 1.1.1.85). Catalysed by 3-isopropylmalate dehydrogenase: leuB.

Thiamine biosynthesis, archaea, AIR (+ NAD+) => TMP/TPP (module M00896, partly present):
Step 1: Glycine + NAD+ <=> ADP-5-ethyl-4-methylthiazole-2-carboxylate. Reaction R12026. No gene is listed for this step.
Step 2: ADP-5-ethyl-4-methylthiazole-2-carboxylate <=> 2-(2-Carboxy-4-methylthiazol-5-yl)ethyl phosphate. Reaction R10711. No gene is listed for this step.
Step 3: New starting compound: Aminoimidazole ribotide <=> 4-Amino-2-methyl-5-(phosphooxymethyl)pyrimidine. Aminoimidazole ribotide + S-Adenosyl-L-methionine <=> 4-Amino-2-methyl-5-(phosphooxymethyl)pyrimidine + 5'-Deoxyadenosine + L-Methionine + Formate + CO (R03472, EC 4.1.99.17). Catalysed by phosphomethylpyrimidine synthase: thiC (C6V80_06380).
Step 4: 4-Amino-2-methyl-5-(phosphooxymethyl)pyrimidine <=> 4-Amino-5-hydroxymethyl-2-methylpyrimidine diphosphate. Reaction R04509. No gene is listed for this step.
Step 5: 4-Amino-5-hydroxymethyl-2-methylpyrimidine diphosphate + 2-(2-Carboxy-4-methylthiazol-5-yl)ethyl phosphate <=> Thiamin monophosphate. 4-Amino-5-hydroxymethyl-2-methylpyrimidine diphosphate + 2-(2-Carboxy-4-methylthiazol-5-yl)ethyl phosphate <=> Thiamin monophosphate + Diphosphate + CO2 (R10712, EC 2.5.1.3). Catalysed by thiamine-phosphate pyrophosphorylase: C6V80_00195, C6V80_08035.
Step 6: Thiamin monophosphate <=> Thiamin diphosphate. ATP + Thiamin monophosphate <=> ADP + Thiamin diphosphate (R00617, EC 2.7.4.16). Catalysed by thiamine-monophosphate kinase: C6V80_03070.

GDP-D-Rha4N biosynthesis, Fru-6P => GDP-D-Rha4N (module M01006, partly present):
Step 1: D-Fructose 6-phosphate <=> D-Mannose 6-phosphate. Reaction R00772. No gene is listed for this step.
Step 2: D-Mannose 6-phosphate <=> D-Mannose 1-phosphate (R01818, EC 5.4.2.8). Catalysed by phosphomannomutase / phosphoglucomutase: C6V80_04175.
Step 3: D-Mannose 1-phosphate <=> GDP-mannose. GTP + D-Mannose 1-phosphate <=> Diphosphate + GDP-mannose (R00885, EC 2.7.7.13). Catalysed by mannose-1-phosphate guanylyltransferase: C6V80_01880, C6V80_08730.
Step 4: GDP-mannose <=> GDP-4-dehydro-6-deoxy-D-mannose. Reaction R00888 (gmd), as in step 1 of module M01016.
Step 5: GDP-4-dehydro-6-deoxy-D-mannose <=> GDP-4-amino-4,6-dideoxy-alpha-D-mannose. Reaction R10460. No gene is listed for this step.
